Agrobacterium tumefaciens str. C58 SEED model (ModelSEED/ProjectNotebooks): Choline and Betaine Uptake and Betaine Biosynthesis
Organism: Agrobacterium fabrum str. C58
3 reactions and 2 genes.

1. p-Cumic alcohol:NADP+ oxidoreductase, EC 1.2.1.8
   H2O + NADP + Betaine aldehyde <=> NADPH + 2 H+ + BET  (cytosol)
   Genes: peg.1191

2. p-cumic alcohol:NAD+ oxidoreductase, EC 1.2.1.8
   H2O + NAD + Betaine aldehyde <=> NADH + 2 H+ + BET  (cytosol)
   Genes: peg.1191

3. Choline sulfate sulfohydrolase, EC 3.1.6.6
   H2O + Choline sulfate => Sulfate + H+ + Choline  (cytosol)
   Genes: peg.4411

Genes: peg.1191, peg.4411